Corynebacterium glutamicum ATCC 13032_GCF_000011325.1.seed (wupeng1998/PEAR): Ubiquinone and other terpenoid-quinone biosynthesis
Organism: Corynebacterium glutamicum ATCC 13032
13 reactions and 9 genes.
The model file names no subsystems; reactions are grouped by the subsystem or pathway that their identifiers have in BiGG, VMH, KEGG or MetaCyc, so a group may be only a fragment of its pathway.

reaction | equation | compartment | EC | gene rule | PMID
rxn00527_c0: L-Tyrosine:2-oxoglutarate aminotransferase | 2-Oxoglutarate + L-Tyrosine ⇌ L-Glutamate + p-hydroxyphenylpyruvate | cytosol | 2.6.1.1, 2.6.1.5, 2.6.1.57 | hisC [WP_011013481.1] and CGL_RS10425 [WP_011014880.1] | -
rxn01827_c0: 4-Hydroxyphenylpyruvate:oxygen oxidoreductase (hydroxylating,decarboxylating) | O2 + p-hydroxyphenylpyruvate → CO2 + Homogentisate | cytosol | 1.13.11.27 | qsuB [WP_011013639.1] | -
rxn01258_c0: Chorismate hydroxymutase | Chorismate ⇌ Isochorismate | cytosol | 5.4.4.2, 5.4.99.6 | CGL_RS06430 [WP_011014263.1] | -
rxn11702_c0: 2-succinyl-5-enolpyruvyl-6-hydroxy-3-cyclohexene-1-carboxylate synthase | 2-Oxoglutarate + H+ + Isochorismate → CO2 + 2-Succinyl-5-enolpyruvyl-6-hydroxy-3-cyclohexene-1-carboxylate | cytosol | 2.2.1.9 | menD [WP_011013670.1] | -
rxn11703_c0: 2-succinyl-6-hydroxy-2,4-cyclohexadiene-1-carboxylate synthase | 2-Succinyl-5-enolpyruvyl-6-hydroxy-3-cyclohexene-1-carboxylate → Pyruvate + SHCHC | cytosol | 4.2.99.20 | - | -
rxn02832_c0: (1R,6R)-6-hydroxy-2-succinylcyclohexa-2,4-diene-1-carboxylate hydrolyase (2-succinylbenzoate-forming) | SHCHC → H2O + Succinylbenzoate | cytosol | 4.2.1.113 | CGL_RS02365 [WP_011013669.1] | -
rxn02831_c0: O-Succinylbenzoate:CoA ligase (AMP-forming) | ATP + CoA + Succinylbenzoate → PPi + AMP + H+ + Succinylbenzoyl-CoA | cytosol | 6.2.1.26 | menE [WP_011013660.1] | -
rxn05024_c0: 4-(2-carboxyphenyl)-4-oxobutanoyl-CoA dehydratase (cyclizing) | H+ + Succinylbenzoyl-CoA → H2O + 1,4-Dihydroxy-2-naphthoyl-CoA | cytosol | 4.1.3.36 | CGL_RS02350 [WP_003860502.1] | -
rxn00966_c0: chorismate pyruvate-lyase (4-hydroxybenzoate-forming) | Chorismate → Pyruvate + 4-Hydroxybenzoate | cytosol | 4.1.3.40 | - | -
rxn03893_c0: all-trans-octaprenyl-diphosphate:4-hydroxybenzoate 3-octaprenyltransferase | 4-Hydroxybenzoate + Farnesylfarnesylgeraniol → 3-Octaprenyl-4-hydroxybenzoate + PPi + H+ | cytosol | 2.5.1.-, 2.5.1.39 | - | -
rxn03396_c0: rxn03396 | 2-Octaprenyl-6-methoxyphenol + NADPH + O2 → H2O + NADP + H+ + 2-Octaprenyl-6-methoxy-1,4-benzoquinone | cytosol | 1.14.13.- | - | -
rxn03397_c0 | S-Adenosyl-L-methionine + 2-Octaprenyl-6-methoxy-1,4-benzoquinone → S-Adenosyl-homocysteine + H+ + 2-Octaprenyl-3-methyl-6-methoxy-1,4-benzoquinone | cytosol | 2.1.1.201 | CGL_RS02390 [WP_011013674.1] | -
rxn04139_c0: 2-Octaprenyl-3-methyl-6-methoxy-1,4-benzoquinone ,NADPH2:oxygen oxidoreductase | NADPH + O2 + H+ + 2-Octaprenyl-3-methyl-6-methoxy-1,4-benzoquinone → 2-Octaprenyl-3-methyl-5-hydroxy-6-methoxy-1,4-benzoquinone + H2O + NADP | cytosol | 1.14.13.- | - | -